One subsystem of Path2Models BMID000000141825, a genome-scale metabolic model of Sphingobacterium sp. (strain 21): 27 reactions and 23 genes.
The model assigns no subsystems; reactions are grouped by the KEGG pathway of their KEGG reaction, so a group may be only a fragment of its pathway. Arrows are two-way because the pipeline did not curate directions.

- (6R)-5,10-methylenetetrahydrofolate + dUMP ⇌ dTMP + dihydrofolate(2-) in the intracellular. 5,10-Methylenetetrahydrofolate:dUMP C-methyltransferase (EC 2.1.1.45), encoded by Sph21_2973 or MetaCyc_GH04_3014_MONOMER.
- H(+) + NADH(2-) + dihydrofolate(2-) ⇌ (6S)-5,6,7,8-tetrahydrofolate + NAD(+) in the intracellular. 5,6,7,8-tetrahydrofolate:NAD+ oxidoreductase (EC 1.5.1.3), encoded by Sph21_2972.
- H(+) + NADH(2-) + folate ⇌ dihydrofolate(2-) + NAD(+) in the intracellular. dihydrofolate:NAD+ oxidoreductase (EC 1.5.1.3), encoded by Sph21_2972.
- H(+) + dihydrofolate(2-) + NADPH ⇌ NADP(+) + (6S)-5,6,7,8-tetrahydrofolate in the intracellular. 5,6,7,8-tetrahydrofolate:NADP+ oxidoreductase (EC 1.5.1.3), encoded by Sph21_2972 or MetaCyc_GH04_5128_MONOMER.
- H(+) + NADPH + folate ⇌ dihydrofolate(2-) + NADP(+) in the intracellular. dihydrofolate:NADP+ oxidoreductase (EC 1.5.1.3), encoded by Sph21_2972.
- H(+) + (6R)-5,10-methylenetetrahydrofolate + NADPH ⇌ 5-methyltetrahydrofolate(2-) + NADP(+) in the intracellular. 5-methyltetrahydrofolate:NADP+ oxidoreductase (EC 1.5.1.20, 1.7.99.5), encoded by Sph21_0381.
- L-methionine zwitterion + (6S)-5,6,7,8-tetrahydrofolate ⇌ homocysteine zwitterion + 5-methyltetrahydrofolate(2-) in the intracellular. 5-Methyltetrahydrofolate:L-homocysteine S-methyltransferase (EC 2.1.1.13, 2.1.1.14), encoded by Sph21_0379 or Sph21_5265 or MetaCyc_GH04_388_MONOMER.
- H(+) + NADH(2-) + (6R)-5,10-methylenetetrahydrofolate ⇌ 5-methyltetrahydrofolate(2-) + NAD(+) in the intracellular. 5-methyltetrahydrofolate:NAD+ oxidoreductase (EC 1.5.1.20), encoded by Sph21_0381 or MetaCyc_GH04_390_MONOMER.
- 2 H(+) + 2 reduced ferredoxin + (6R)-5,10-methylenetetrahydrofolate ⇌ 2 oxidized ferredoxin + 5-methyltetrahydrofolate(2-) in the intracellular. 5-methyltetrahydrofolate:ferredoxin oxidoreductase (EC 1.5.7.1), encoded by Sph21_0381.
- H(+) + 5-methyltetrahydrofolate(2-) + dimethyl sulfide ⇌ trimethylsulfonium + (6S)-5,6,7,8-tetrahydrofolate in the intracellular. Trimethylsulfonium:tetrahydrofolate N-methyltransferase (EC 2.1.1.19), no gene assigned.
- H(+) + N(2)-formyl-N(1)-(5-phospho-D-ribosyl)glycinamide(2-) + (6S)-5,6,7,8-tetrahydrofolate ⇌ 10-formyltetrahydrofolate(2-) + N(1)-(5-phospho-D-ribosyl)glycinamide(1-) in the intracellular. 10-Formyltetrahydrofolate:5'-phosphoribosylglycinamide formyltransferase (EC 2.1.2.2), encoded by Sph21_2384 or Sph21_2382 or MetaCyc_GH04_2409_MONOMER.
- 10-formyltetrahydrofolate(2-) + 5-amino-1-(5-phospho-D-ribosyl)imidazole-4-carboxamide(2-) ⇌ 5-formamido-1-(5-phospho-D-ribosyl)imidazole-4-carboxamide(2-) + (6S)-5,6,7,8-tetrahydrofolate in the intracellular. 10-Formyltetrahydrofolate:5'-phosphoribosyl-5-amino-4-imidazolecarboxamide formyltransferase (EC 2.1.2.3), encoded by Sph21_2382 or Sph21_2384 or MetaCyc_GH04_2407_MONOMER.
- (6R)-5,10-methylenetetrahydrofolate + H2O + glycine ⇌ L-serine + (6S)-5,6,7,8-tetrahydrofolate in the intracellular. 5,10-Methylenetetrahydrofolate:glycine hydroxymethyltransferase (EC 2.1.2.1), encoded by Sph21_1135 or Sph21_1168 or MetaCyc_GH04_1150_MONOMER.
- NH4(+) + dihydrolipoylprotein + (6R)-5,10-methylenetetrahydrofolate ⇌ (6S)-5,6,7,8-tetrahydrofolate + S(8)-aminomethyldihydrolipoylprotein in the intracellular. S-aminomethyldihydrolipoylprotein:(6S)-tetrahydrofolate aminomethyltransferase (ammonia-forming) (EC 2.1.2.10), encoded by Sph21_1168 or Sph21_1135.
- H2O + 10-formyltetrahydrofolate(2-) ⇌ H(+) + formate + (6S)-5,6,7,8-tetrahydrofolate in the intracellular. 10-Formyltetrahydrofolate amidohydrolase (EC 3.5.1.10), encoded by Sph21_1646 or MetaCyc_GH04_1666_MONOMER.
- ATP + formate + (6S)-5,6,7,8-tetrahydrofolate ⇌ 10-formyltetrahydrofolate(2-) + ADP + phosphate in the intracellular. Formate:tetrahydrofolate ligase (ADP-forming) (EC 3.5.4.9, 6.3.4.3), encoded by Sph21_2382 or Sph21_2384.
- H2O + (6R)-5,10-methenyltetrahydrofolate ⇌ H(+) + 10-formyltetrahydrofolate(2-) in the intracellular. 5,10-Methenyltetrahydrofolate 5-hydrolase (decyclizing) (EC 3.5.4.9, 6.3.4.3), encoded by Sph21_3450 or MetaCyc_GH04_3497_MONOMER.
- (6S)-5,6,7,8-tetrahydrofolate + N-formylmethionyl-tRNA(fMet) ⇌ 10-formyltetrahydrofolate(2-) + Met-tRNA(Met) in the intracellular. 10-Formyltetrahydrofolate:L-methionyl-tRNA N-formyltransferase (EC 2.1.2.9), encoded by Sph21_3548.
- H2O + N(1)-(5-phospho-D-ribosyl)glycinamide(1-) + (6R)-5,10-methenyltetrahydrofolate ⇌ 2 H(+) + N(2)-formyl-N(1)-(5-phospho-D-ribosyl)glycinamide(2-) + (6S)-5,6,7,8-tetrahydrofolate in the intracellular. R04326 (EC 2.1.2.2), encoded by Sph21_2384.
- 2 H(+) + 2 NADH(2-) + folate ⇌ (6S)-5,6,7,8-tetrahydrofolate + 2 NAD(+) in the intracellular. 5,6,7,8-tetrahydrofolate:NAD+ oxidoreductase (EC 1.5.1.3), encoded by Sph21_2972.
- (6R)-5,10-methylenetetrahydrofolate + NAD(+) ⇌ NADH(2-) + (6R)-5,10-methenyltetrahydrofolate in the intracellular. 5,10-methylenetetrahydrofolate:NAD+ oxidoreductase (EC 1.5.1.15, 1.5.1.5), encoded by Sph21_3450 or MetaCyc_GH04_3497_MONOMER.
- (6R)-5,10-methylenetetrahydrofolate + NADP(+) ⇌ (6R)-5,10-methenyltetrahydrofolate + NADPH in the intracellular. 5,10-methylenetetrahydrofolate:NADP+ oxidoreductase (EC 1.5.1.5), encoded by Sph21_3450 or MetaCyc_GH04_3497_MONOMER.
- H(+) + ATP + 5-Formyltetrahydrofolate ⇌ H(+) + (6R)-5,10-methenyltetrahydrofolate + ADP + phosphate in the intracellular. 5-Formyltetrahydrofolate cyclo-ligase (ADP-forming) (EC 6.3.3.2), encoded by Sph21_1545.
- H2O + (6R)-5,10-methenyltetrahydrofolate ⇌ H(+) + 5-Formyltetrahydrofolate in the intracellular. S-Aminomethyldihydrolipoylprotein:(6S)-tetrahydrofolate aminomethyltransferase (ammonia-forming) (EC 2.1.2.10), encoded by Sph21_1168.
- 2 H(+) + 2 NADPH + folate ⇌ 2 NADP(+) + (6S)-5,6,7,8-tetrahydrofolate in the intracellular. 5,6,7,8-tetrahydrofolate:NADP+ oxidoreductase (EC 1.5.1.3), encoded by Sph21_2972.
- L-glutamate + 5-formimidoyltetrahydrofolate(2-) ⇌ N-formimidoyl-L-glutamate(1-) + (6S)-5,6,7,8-tetrahydrofolate in the intracellular. 5-Formiminotetrahydrofolate:L-glutamate N-formiminotransferase (EC 2.1.2.5, 4.3.1.4), encoded by Sph21_3300.
- D-alanine zwitterion + (6R)-5,10-methylenetetrahydrofolate + H2O ⇌ 2-methylserine zwitterion + (6S)-5,6,7,8-tetrahydrofolate in the intracellular. 5,10-Methylenetetrahydrofolate:D-alanine 2-hydroxymethyltransferase (EC 2.1.2.7), encoded by Sph21_1135 or Sph21_1168.

Genes: Sph21_2384, Sph21_2382, MetaCyc_GH04_2409_MONOMER, MetaCyc_GH04_2407_MONOMER, Sph21_2973, MetaCyc_GH04_3014_MONOMER, Sph21_1135, Sph21_1168, MetaCyc_GH04_1150_MONOMER, Sph21_0379, Sph21_5265, MetaCyc_GH04_388_MONOMER, Sph21_1646, MetaCyc_GH04_1666_MONOMER, Sph21_2972, MetaCyc_GH04_5128_MONOMER, Sph21_0381, MetaCyc_GH04_390_MONOMER, Sph21_3450, MetaCyc_GH04_3497_MONOMER, Sph21_1545, Sph21_3548, Sph21_3300

Subsystem: One carbon pool by folate